Glycine and Serine Metabolism in an organism or community that the file does not name
Subsystem of SRR9206002.asm1 (Gibbons-Lab/2021_microbiome_course_data), a genome-scale metabolic model of an organism or community that the file does not name. It holds 11 reactions and 11 genes.
The model file names no subsystems; reactions are grouped by the subsystem or pathway that their identifiers have in BiGG, VMH, KEGG or MetaCyc, so a group may be only a fragment of its pathway.

- 4-Hydroxy-L-threonine <=> Glycolaldehyde + Glycine in the cytosol. 4-hydroxy-L-threonine aldolase, no gene assigned.
- L-Alanine + Glyoxylate <=> Glycine + Pyruvate in the cytosol. Alanine glyoxylate aminotransferase  irreversible (EC 2.6.1.44), encoded by k141_16_131.
- L-Serine + 5,6,7,8-Tetrahydrofolate <=> Glycine + H2O + 5,10-Methylenetetrahydrofolate in the cytosol. Glycine hydroxymethyltransferase, reversible (EC 2.1.2.1), encoded by k141_15_237 or k141_43_94.
- Acetyl-CoA + Glycine <=> L-2-Amino-3-oxobutanoate + CoA in the cytosol. Glycine C-acetyltransferase (EC 2.3.1.29, 2.3.1.37), encoded by k141_8_81.
- L-Aspartate 4-semialdehyde + H+ + NADH => L-Homoserine + NAD+ in the cytosol. Homoserine dehydrogenase  NADH   irreversible (EC 1.1.1.3), encoded by k141_15_182.
- 3-Phospho-D-glycerate + NAD+ => 3-Phosphohydroxypyruvate + H+ + NADH in the cytosol. Phosphoglycerate dehydrogenase (EC 1.1.1.95), encoded by k141_16_133 or k141_16_202.
- 3-Phosphohydroxypyruvate + L-Glutamate => 2-Oxoglutarate + O-Phospho-L-serine in the cytosol. Phosphoserine transaminase (EC 2.6.1.52), encoded by k141_16_131.
- H2O + O-Phospho-L-serine => Phosphate + L-Serine in the cytosol. Phosphoserine phosphatase (L-serine) (EC 3.1.3.3), no gene assigned.
- L-Serine => Ammonium + Pyruvate in the cytosol. L-serine deaminase (EC 4.3.1.15, 4.3.1.17, 4.3.1.19), encoded by k141_15_209 or k141_16_2 or k141_1_17.
- D-Serine => Ammonium + Pyruvate in the cytosol. D-serine deaminase (EC 4.3.1.18), encoded by k141_1_17.
- NAD+ + L-Threonine => L-2-Amino-3-oxobutanoate + H+ + NADH in the cytosol. L-threonine dehydrogenase (EC 1.1.1.103), encoded by k141_36_55.

Genes: k141_16_131, k141_15_237, k141_43_94, k141_8_81, k141_15_182, k141_16_133, k141_16_202, k141_1_17, k141_15_209, k141_16_2, k141_36_55